# Microbial metabolism in diverse environments - Conchiformibius kuhniae
KEGG pathway ckh01120
Organism: Conchiformibius kuhniae (Prokaryotes > Bacteria > Betaproteobacteria > Conchiformibius)
Derived from the reference map by orthology, which does not show that the pathway is active here.
Class: Pathway map

## Pentose phosphate pathway (Pentose phosphate cycle) (module M00004, complete in this genome)
1) beta-D-Glucose 6-phosphate <=> D-Glucono-1,5-lactone 6-phosphate. beta-D-Glucose 6-phosphate + NADP+ <=> D-Glucono-1,5-lactone 6-phosphate + NADPH + H+ (R02736, EC 1.1.1.363, 1.1.1.49). Catalysed by glucose-6-phosphate 1-dehydrogenase: zwf (LVJ77_09620). Alternatively: beta-D-Glucose 6-phosphate + NAD+ <=> D-Glucono-1,5-lactone 6-phosphate + NADH + H+ (R10907, EC 1.1.1.363). Catalysed by glucose-6-phosphate 1-dehydrogenase: zwf.
2) D-Glucono-1,5-lactone 6-phosphate <=> 6-Phospho-D-gluconate. D-Glucono-1,5-lactone 6-phosphate + H2O <=> 6-Phospho-D-gluconate (R02035, EC 3.1.1.31). Catalysed by 6-phosphogluconolactonase: pgl (LVJ77_06745).
3) 6-Phospho-D-gluconate <=> D-Ribulose 5-phosphate. 6-Phospho-D-gluconate + NADP+ <=> D-Ribulose 5-phosphate + CO2 + NADPH + H+ (R01528, EC 1.1.1.44). Catalysed by 6-phosphogluconate dehydrogenase: gnd (LVJ77_03460). Alternatively: 6-Phospho-D-gluconate + NAD+ <=> D-Ribulose 5-phosphate + CO2 + NADH + H+ (R10221, EC 1.1.1.343). Catalysed by 6-phosphogluconate dehydrogenase: gnd.
4) D-Ribulose 5-phosphate <=> D-Xylulose 5-phosphate (R01529, EC 5.1.3.1). Catalysed by ribulose-phosphate 3-epimerase: rpe (LVJ77_04120).
5) From the product of step 3: D-Ribulose 5-phosphate <=> D-Ribose 5-phosphate. D-Ribose 5-phosphate <=> D-Ribulose 5-phosphate (R01056, EC 5.3.1.6). Catalysed by ribose 5-phosphate isomerase A: rpiA (LVJ77_08970).
6) D-Ribose 5-phosphate + D-Xylulose 5-phosphate <=> Sedoheptulose 7-phosphate + D-Glyceraldehyde 3-phosphate. Sedoheptulose 7-phosphate + D-Glyceraldehyde 3-phosphate <=> D-Ribose 5-phosphate + D-Xylulose 5-phosphate (R01641, EC 2.2.1.1). Catalysed by transketolase: tkt (LVJ77_12180).
7) Sedoheptulose 7-phosphate + D-Glyceraldehyde 3-phosphate <=> D-Erythrose 4-phosphate + D-Fructose 6-phosphate (R08575, EC 2.2.1.2). Catalysed by transaldolase: tal (LVJ77_00995).
8) D-Erythrose 4-phosphate + D-Xylulose 5-phosphate <=> D-Fructose 6-phosphate + D-Glyceraldehyde 3-phosphate. D-Fructose 6-phosphate + D-Glyceraldehyde 3-phosphate <=> D-Erythrose 4-phosphate + D-Xylulose 5-phosphate (R01067, EC 2.2.1.1). Catalysed by transketolase: tkt.
9) D-Fructose 6-phosphate <=> alpha-D-Glucose 6-phosphate. alpha-D-Glucose 6-phosphate <=> D-Fructose 6-phosphate (R13199, EC 5.3.1.9). Catalysed by glucose-6-phosphate isomerase: pgi (LVJ77_09655).
10) alpha-D-Glucose 6-phosphate <=> beta-D-Glucose 6-phosphate (R02739, EC 5.3.1.9). Catalysed by glucose-6-phosphate isomerase: pgi.

## Phosphate acetyltransferase-acetate kinase pathway, acetyl-CoA => acetate (module M00579, complete in this genome)
1) Acetyl-CoA <=> Acetyl phosphate. Acetyl-CoA + Orthophosphate <=> CoA + Acetyl phosphate (R00230, EC 2.3.1.8). Catalysed by phosphate acetyltransferase: pta (LVJ77_02315).
2) Acetyl phosphate <=> Acetate. ATP + Acetate <=> ADP + Acetyl phosphate (R00315, EC 2.7.2.1). Catalysed by acetate kinase: LVJ77_00935.

## Reductive pentose phosphate cycle (Calvin cycle) (module M00165, partly present)
1) CO2 + D-Ribulose 1,5-bisphosphate <=> 3-Phospho-D-glycerate. Reaction R00024. No gene is listed for this step.
2) 3-Phospho-D-glycerate <=> 3-Phospho-D-glyceroyl phosphate. Reaction R01512. No gene is listed for this step.
3) 3-Phospho-D-glyceroyl phosphate <=> D-Glyceraldehyde 3-phosphate. D-Glyceraldehyde 3-phosphate + Orthophosphate + NAD+ <=> 3-Phospho-D-glyceroyl phosphate + NADH + H+ (R01061, EC 1.2.1.12). Catalysed by glyceraldehyde 3-phosphate dehydrogenase (phosphorylating): gap (LVJ77_07975).
4) D-Glyceraldehyde 3-phosphate <=> Glycerone phosphate. Reaction R01015. No gene is listed for this step.
5) D-Glyceraldehyde 3-phosphate + Glycerone phosphate <=> D-Fructose 1,6-bisphosphate. D-Fructose 1,6-bisphosphate <=> Glycerone phosphate + D-Glyceraldehyde 3-phosphate (R01068, EC 4.1.2.13). Catalysed by fructose-bisphosphate aldolase, class II: fba (LVJ77_04740).
6) D-Fructose 1,6-bisphosphate <=> D-Fructose 6-phosphate. Reaction R00762. No gene is listed for this step.
7) D-Fructose 6-phosphate + D-Glyceraldehyde 3-phosphate <=> D-Erythrose 4-phosphate + D-Xylulose 5-phosphate. Reaction R01067 (tkt), as in step 8 of module M00004.
8) D-Erythrose 4-phosphate + Glycerone phosphate <=> Sedoheptulose 1,7-bisphosphate. Sedoheptulose 1,7-bisphosphate <=> Glycerone phosphate + D-Erythrose 4-phosphate (R01829, EC 4.1.2.13). Catalysed by fructose-bisphosphate aldolase, class II: fba.
9) From the product of step 7: D-Erythrose 4-phosphate + D-Fructose 6-phosphate <=> Sedoheptulose 7-phosphate + D-Glyceraldehyde 3-phosphate. Reaction R08575 (tal), as in step 7 of module M00004.
10) From the product of step 8: Sedoheptulose 1,7-bisphosphate <=> Sedoheptulose 7-phosphate. Reaction R01845. No gene is listed for this step.
11) Sedoheptulose 7-phosphate + D-Glyceraldehyde 3-phosphate <=> D-Ribose 5-phosphate + D-Xylulose 5-phosphate. Reaction R01641 (tkt), as in step 6 of module M00004.
12) D-Ribose 5-phosphate <=> D-Ribulose 5-phosphate. Reaction R01056 (rpiA), as in step 5 of module M00004.
13) From the product of step 11: D-Xylulose 5-phosphate <=> D-Ribulose 5-phosphate. Reaction R01529 (rpe), as in step 4 of module M00004.
14) D-Ribulose 5-phosphate <=> D-Ribulose 1,5-bisphosphate. Reaction R01523. No gene is listed for this step.

## Further reactions
* Acetyl-CoA <=> Malonyl-CoA. ATP + Acetyl-CoA + HCO3- <=> ADP + Orthophosphate + Malonyl-CoA (R00742, EC 6.4.1.2). Catalysed by acetyl-CoA carboxylase, biotin carboxylase subunit: accC (LVJ77_03565); acetyl-CoA carboxylase carboxyl transferase subunit beta: accD (LVJ77_03675); acetyl-CoA carboxylase biotin carboxyl carrier protein: accB (LVJ77_03585).
* Succinate <=> Fumarate. Quinone + Succinate <=> Hydroquinone + Fumarate (R02164, EC 1.3.5.1). Catalysed by succinate dehydrogenase flavoprotein subunit: sdhA (LVJ77_02165); succinate dehydrogenase cytochrome b subunit: sdhC (LVJ77_02175); succinate dehydrogenase membrane anchor subunit: sdhD (LVJ77_02170).
* Acetoacetyl-CoA <=> Acetyl-CoA. 2 Acetyl-CoA <=> CoA + Acetoacetyl-CoA (R00238, EC 2.3.1.9). Catalysed by acetyl-CoA C-acetyltransferase: LVJ77_02075.
* 2-Oxoglutarate <=> Isocitrate. Isocitrate + NADP+ <=> 2-Oxoglutarate + CO2 + NADPH + H+ (R00267, EC 1.1.1.42). Catalysed by isocitrate dehydrogenase: icd (LVJ77_00455).
* Isocitrate <=> cis-Aconitate. Isocitrate <=> cis-Aconitate + H2O (R01900, EC 4.2.1.3). Catalysed by aconitate hydratase 2 / 2-methylisocitrate dehydratase: acnB (LVJ77_03060).
* cis-Aconitate <=> Citrate. Citrate <=> cis-Aconitate + H2O (R01325, EC 4.2.1.3). Catalysed by aconitate hydratase 2 / 2-methylisocitrate dehydratase: acnB.
* Oxaloacetate + Acetyl-CoA <=> Citrate. Citrate + CoA <=> Acetyl-CoA + H2O + Oxaloacetate (R00351, EC 2.3.3.1, 2.3.3.5). Catalysed by citrate synthase: gltA (LVJ77_02150); 2-methylcitrate synthase: prpC (LVJ77_02280).
* Isocitrate <=> Oxalosuccinate. Isocitrate + NADP+ <=> Oxalosuccinate + NADPH + H+ (R01899, EC 1.1.1.42). Catalysed by isocitrate dehydrogenase: icd.
* Oxalosuccinate <=> 2-Oxoglutarate. Oxalosuccinate <=> 2-Oxoglutarate + CO2 (R00268, EC 1.1.1.42). Catalysed by isocitrate dehydrogenase: icd.
* 2-Oxoglutarate <=> L-Glutamate. L-Glutamate + NADP+ + H2O <=> 2-Oxoglutarate + Ammonia + NADPH + H+ (R00248, EC 1.4.1.4). Catalysed by glutamate dehydrogenase (NADP+): gdhA (LVJ77_11160).
* L-Lysine <=> D-Lysine (R00460, EC 5.1.1.10). Catalysed by amino-acid racemase: LVJ77_11235.
* Glycine <=> L-Serine. 5,10-Methylenetetrahydrofolate + Glycine + H2O <=> Tetrahydrofolate + L-Serine (R00945, EC 2.1.2.1). Catalysed by glycine hydroxymethyltransferase: glyA (LVJ77_08250).
* 2-Phospho-D-glycerate <=> Phosphoenolpyruvate. 2-Phospho-D-glycerate <=> Phosphoenolpyruvate + H2O (R00658, EC 4.2.1.11). Catalysed by enolase 1/2/3: eno (LVJ77_03390).
* 10-Formyltetrahydrofolate <=> 5,10-Methenyltetrahydrofolate. 5,10-Methenyltetrahydrofolate + H2O <=> 10-Formyltetrahydrofolate + H+ (R01655, EC 3.5.4.9). Catalysed by methylenetetrahydrofolate dehydrogenase (NADP+) / methenyltetrahydrofolate cyclohydrolase: folD (LVJ77_03015).
* 5,10-Methenyltetrahydrofolate <=> 5,10-Methylenetetrahydrofolate. 5,10-Methylenetetrahydrofolate + NADP+ <=> 5,10-Methenyltetrahydrofolate + NADPH (R01220, EC 1.5.1.5). Catalysed by methylenetetrahydrofolate dehydrogenase (NADP+) / methenyltetrahydrofolate cyclohydrolase: folD.
* 5,10-Methylenetetrahydrofolate <=> 5-Methyltetrahydrofolate. 5-Methyltetrahydrofolate + NAD+ <=> 5,10-Methylenetetrahydrofolate + NADH + H+ (R07168, EC 1.5.1.54). Catalysed by methylenetetrahydrofolate reductase (NADH): metF (LVJ77_02025).
* 4-Phospho-L-aspartate <=> L-Aspartate 4-semialdehyde. L-Aspartate 4-semialdehyde + Orthophosphate + NADP+ <=> 4-Phospho-L-aspartate + NADPH + H+ (R02291, EC 1.2.1.11). Catalysed by aspartate-semialdehyde dehydrogenase: asd (LVJ77_09675).
* 6-Phospho-D-gluconate <=> 2-Dehydro-3-deoxy-6-phospho-D-gluconate. 6-Phospho-D-gluconate <=> 2-Dehydro-3-deoxy-6-phospho-D-gluconate + H2O (R02036, EC 4.2.1.12). Catalysed by phosphogluconate dehydratase: edd (LVJ77_06690).
* 2-Methylcitrate <=> 2-Methyl-trans-aconitate. 2-Methylcitrate <=> 2-Methyl-trans-aconitate + H2O (R11263, EC 4.2.1.117). Catalysed by 2-methylcitrate dehydratase (2-methyl-trans-aconitate forming): acnD (LVJ77_02300).
* 2-Methyl-trans-aconitate <=> (Z)-But-2-ene-1,2,3-tricarboxylate (R11264, EC 5.3.3.-). Catalysed by 2-methylaconitate isomerase: prpF (LVJ77_01780).
* (Z)-But-2-ene-1,2,3-tricarboxylate <=> (2S,3R)-3-Hydroxybutane-1,2,3-tricarboxylate. (2S,3R)-3-Hydroxybutane-1,2,3-tricarboxylate <=> (Z)-But-2-ene-1,2,3-tricarboxylate + H2O (R04425, EC 4.2.1.99). Catalysed by aconitate hydratase 2 / 2-methylisocitrate dehydratase: acnB.
* Pyruvate <=> Phosphoenolpyruvate. ATP + Pyruvate <=> ADP + Phosphoenolpyruvate (R00200, EC 2.7.1.40). Catalysed by pyruvate kinase: pyk (LVJ77_04290).
* Pyruvate <=> Acetyl-CoA. Pyruvate + CoA + NAD+ <=> Acetyl-CoA + CO2 + NADH + H+ (R00209, EC 1.2.1.104). Catalysed by pyruvate dehydrogenase E1 component: aceE (LVJ77_12040); dihydrolipoyl dehydrogenase: lpdA (LVJ77_02030), LVJ77_06370; pyruvate dehydrogenase E2 component (dihydrolipoyllysine-residue acetyltransferase): aceF (LVJ77_02485).
* 2-Oxoglutarate <=> Succinyl-CoA. 2-Oxoglutarate + CoA + NAD+ <=> Succinyl-CoA + CO2 + NADH + H+ (R08549, EC 1.2.1.105). Catalysed by dihydrolipoyl dehydrogenase: lpdA, LVJ77_06370; 2-oxoglutarate dehydrogenase E2 component (dihydrolipoamide succinyltransferase): odhB (LVJ77_02120).
* L-Glutamate <=> L-Glutamyl-tRNA(Glu). tRNA(Glu) + L-Glutamate + ATP <=> L-Glutamyl-tRNA(Glu) + Diphosphate + AMP (R05578, EC 6.1.1.17). Catalysed by glutamyl-tRNA synthetase: gltX (LVJ77_01695).
* L-Glutamyl-tRNA(Glu) <=> (S)-4-Amino-5-oxopentanoate. L-Glutamyl-tRNA(Glu) + NADPH + H+ <=> (S)-4-Amino-5-oxopentanoate + tRNA(Glu) + NADP+ (R04109, EC 1.2.1.70). Catalysed by glutamyl-tRNA reductase: hemA (LVJ77_06955).
* (S)-4-Amino-5-oxopentanoate <=> 5-Aminolevulinate. 5-Aminolevulinate <=> (S)-4-Amino-5-oxopentanoate (R02272, EC 5.4.3.8). Catalysed by glutamate-1-semialdehyde 2,1-aminomutase: hemL (LVJ77_07950).
* 5-Aminolevulinate <=> Porphobilinogen. 2 5-Aminolevulinate <=> Porphobilinogen + 2 H2O (R00036, EC 4.2.1.24). Catalysed by porphobilinogen synthase: hemB (LVJ77_09710).
* Porphobilinogen <=> Hydroxymethylbilane. 4 Porphobilinogen + H2O <=> Hydroxymethylbilane + 4 Ammonia (R00084, EC 2.5.1.61). Catalysed by hydroxymethylbilane synthase: hemC (LVJ77_11185).
* Uroporphyrinogen III <=> Precorrin 2. 2 S-Adenosyl-L-methionine + Uroporphyrinogen III <=> 2 S-Adenosyl-L-homocysteine + Precorrin 2 (R03194, EC 2.1.1.107). Catalysed by uroporphyrin-III C-methyltransferase: LVJ77_02380.
* D-Ribose 5-phosphate <=> 5-Phospho-alpha-D-ribose 1-diphosphate. ATP + D-Ribose 5-phosphate <=> AMP + 5-Phospho-alpha-D-ribose 1-diphosphate (R01049, EC 2.7.6.1). Catalysed by ribose-phosphate pyrophosphokinase: LVJ77_10675.
* L-Serine <=> O-Acetyl-L-serine. L-Serine + Acetyl-CoA <=> O-Acetyl-L-serine + CoA (R00586, EC 2.3.1.30). Catalysed by serine O-acetyltransferase: cysE (LVJ77_00515).
* Hydrogen sulfide + O-Acetyl-L-serine <=> Acetate + L-Cysteine. O-Acetyl-L-serine + Hydrogen sulfide <=> L-Cysteine + Acetate (R00897, EC 2.5.1.47). Catalysed by cysteine synthase: cysK (LVJ77_01055).
* L-Serine <=> 5,10-Methylenetetrahydromethanopterin. L-Serine + 5,6,7,8-Tetrahydromethanopterin <=> 5,10-Methylenetetrahydromethanopterin + Glycine + H2O (R09099, EC 2.1.2.1). Catalysed by glycine hydroxymethyltransferase: glyA.
* 2-Phospho-D-glycerate <=> 3-Phospho-D-glycerate (R01518, EC 5.4.2.11). Catalysed by 2,3-bisphosphoglycerate-dependent phosphoglycerate mutase: LVJ77_08290.
* alpha-D-Glucose 6-phosphate <=> beta-D-Fructose 6-phosphate (R02740, EC 5.3.1.9). Catalysed by glucose-6-phosphate isomerase: pgi.
* 4-Maleylacetoacetate <=> 4-Fumarylacetoacetate (R03181, EC 5.2.1.2). Catalysed by maleylacetoacetate isomerase: maiA (LVJ77_01460).
* 4-Hydroxybenzoate <=> Phenol. 4-Hydroxybenzoate <=> Phenol + CO2 (R01238, EC 4.1.1.61). Catalysed by flavin prenyltransferase: LVJ77_11540.
* L-Aspartate 4-semialdehyde <=> (2S,4S)-4-Hydroxy-2,3,4,5-tetrahydrodipicolinate. L-Aspartate 4-semialdehyde + Pyruvate <=> (2S,4S)-4-Hydroxy-2,3,4,5-tetrahydrodipicolinate + H2O (R10147, EC 4.3.3.7). Catalysed by 4-hydroxy-tetrahydrodipicolinate synthase: dapA (LVJ77_01675).
* Ammonia <=> L-Glutamine. ATP + L-Glutamate + Ammonia <=> ADP + Orthophosphate + L-Glutamine (R00253, EC 6.3.1.2). Catalysed by glutamine synthetase: glnA (LVJ77_05715).
* O-Succinyl-L-homoserine + Hydrogen sulfide <=> L-Homocysteine + Succinate (R01288, EC 2.5.1.-). Catalysed by O-succinylhomoserine sulfhydrylase: LVJ77_02420.
* Thiosulfate <=> Sulfite. Thiosulfate + Cyanide ion <=> Sulfite + Thiocyanate (R01931, EC 2.8.1.1). Catalysed by thiosulfate sulfurtransferase: LVJ77_08240.
* D-Glucose 1-phosphate <=> UDP-glucose. UTP + D-Glucose 1-phosphate <=> Diphosphate + UDP-glucose (R00289, EC 2.7.7.9). Catalysed by UTP--glucose-1-phosphate uridylyltransferase: galU (LVJ77_07680).
* O-Phospho-L-serine <=> L-Serine. O-Phospho-L-serine + H2O <=> L-Serine + Orthophosphate (R00582, EC 3.1.3.3). Catalysed by phosphoserine phosphatase: serB (LVJ77_11575).
* Ethanol <=> Acetaldehyde. Ethanol + NAD+ <=> Acetaldehyde + NADH + H+ (R00754, EC 1.1.1.1). Catalysed by alcohol dehydrogenase: LVJ77_06880; alcohol dehydrogenase: LVJ77_08345.
* D-Fructose 1-phosphate <=> Glycerone phosphate. D-Fructose 1-phosphate <=> Glycerone phosphate + D-Glyceraldehyde (R02568, EC 4.1.2.13). Catalysed by fructose-bisphosphate aldolase, class II: fba.
* alpha-D-Glucose <=> beta-D-Glucose (R01602, EC 5.1.3.3). Catalysed by aldose 1-epimerase: LVJ77_10950.
* beta-D-Glucose <=> beta-D-Glucose 6-phosphate. ATP + beta-D-Glucose <=> ADP + beta-D-Glucose 6-phosphate (R01600, EC 2.7.1.2). Catalysed by glucokinase: LVJ77_06750.
* alpha-D-Glucose <=> alpha-D-Glucose 6-phosphate. ATP + alpha-D-Glucose <=> ADP + alpha-D-Glucose 6-phosphate (R01786, EC 2.7.1.2). Catalysed by glucokinase: LVJ77_06750.
* L-Homoserine <=> O-Phospho-L-homoserine. ATP + L-Homoserine <=> ADP + O-Phospho-L-homoserine (R01771, EC 2.7.1.39). Catalysed by homoserine kinase type II: thrB (LVJ77_01815).
* O-Phospho-L-homoserine <=> L-Threonine. O-Phospho-L-homoserine + H2O <=> L-Threonine + Orthophosphate (R01466, EC 4.2.3.1). Catalysed by threonine synthase: thrC (LVJ77_00645).
* L-Homoserine <=> O-Succinyl-L-homoserine. Succinyl-CoA + L-Homoserine <=> CoA + O-Succinyl-L-homoserine (R01777, EC 2.3.1.46). Catalysed by homoserine O-acetyltransferase/O-succinyltransferase: LVJ77_00470.
* 4-Hydroxyphenylacetate <=> 3,4-Dihydroxyphenylacetate. 4-Hydroxyphenylacetate + Oxygen + NADH + H+ <=> 3,4-Dihydroxyphenylacetate + NAD+ + H2O (R02698, EC 1.14.14.9). Catalysed by flavin reductase (NADH): hpaC (LVJ77_06040).
* N-Succinyl-LL-2,6-diaminoheptanedioate <=> LL-2,6-Diaminoheptanedioate. N-Succinyl-LL-2,6-diaminoheptanedioate + H2O <=> Succinate + LL-2,6-Diaminoheptanedioate (R02734, EC 3.5.1.18). Catalysed by succinyl-diaminopimelate desuccinylase: dapE (LVJ77_01330).
* LL-2,6-Diaminoheptanedioate <=> meso-2,6-Diaminoheptanedioate (R02735, EC 5.1.1.7). Catalysed by diaminopimelate epimerase: dapF (LVJ77_04310).
* O-Phospho-L-serine <=> 3-Phosphonooxypyruvate. O-Phospho-L-serine + 2-Oxoglutarate <=> 3-Phosphonooxypyruvate + L-Glutamate (R04173, EC 2.6.1.52). Catalysed by phosphoserine aminotransferase: serC (LVJ77_10000).
* 2,3,4,5-Tetrahydrodipicolinate <=> (2S,4S)-4-Hydroxy-2,3,4,5-tetrahydrodipicolinate. 2,3,4,5-Tetrahydrodipicolinate + NAD+ + H2O <=> (2S,4S)-4-Hydroxy-2,3,4,5-tetrahydrodipicolinate + NADH + H+ (R04198, EC 1.17.1.8). Catalysed by 4-hydroxy-tetrahydrodipicolinate reductase: dapB (LVJ77_08315).
* 2,3,4,5-Tetrahydrodipicolinate <=> (2S,4S)-4-Hydroxy-2,3,4,5-tetrahydrodipicolinate. 2,3,4,5-Tetrahydrodipicolinate + NADP+ + H2O <=> (2S,4S)-4-Hydroxy-2,3,4,5-tetrahydrodipicolinate + NADPH + H+ (R04199, EC 1.17.1.8). Catalysed by 4-hydroxy-tetrahydrodipicolinate reductase: dapB.
* 2,3,4,5-Tetrahydrodipicolinate <=> N-Succinyl-2-L-amino-6-oxoheptanedioate. Succinyl-CoA + 2,3,4,5-Tetrahydrodipicolinate + H2O <=> CoA + N-Succinyl-2-L-amino-6-oxoheptanedioate (R04365, EC 2.3.1.117). Catalysed by 2,3,4,5-tetrahydropyridine-2,6-dicarboxylate N-succinyltransferase: dapD (LVJ77_07020).
* N-Succinyl-LL-2,6-diaminoheptanedioate <=> N-Succinyl-2-L-amino-6-oxoheptanedioate. N-Succinyl-LL-2,6-diaminoheptanedioate + 2-Oxoglutarate <=> N-Succinyl-2-L-amino-6-oxoheptanedioate + L-Glutamate (R04475, EC 2.6.1.17). Catalysed by acetylornithine/N-succinyldiaminopimelate aminotransferase: LVJ77_05290; N-succinyldiaminopimelate aminotransferase: dapC (LVJ77_01975).
* trans-3-Chloro-2-propene-1-ol <=> trans-3-Chloroallyl aldehyde. trans-3-Chloro-2-propene-1-ol + NAD+ <=> trans-3-Chloroallyl aldehyde + NADH + H+ (R05233, EC 1.1.1.1). Catalysed by alcohol dehydrogenase: LVJ77_06880; alcohol dehydrogenase: LVJ77_08345.
* cis-3-Chloro-2-propene-1-ol <=> cis-3-Chloroallyl aldehyde. cis-3-Chloro-2-propene-1-ol + NAD+ <=> cis-3-Chloroallyl aldehyde + NADH + H+ (R05234, EC 1.1.1.1). Catalysed by alcohol dehydrogenase: LVJ77_06880; alcohol dehydrogenase: LVJ77_08345.
* 1-Hydroxymethylnaphthalene <=> 1-Naphthaldehyde. 1-Hydroxymethylnaphthalene + NAD+ <=> 1-Naphthaldehyde + NADH + H+ (R06917, EC 1.1.1.1). Catalysed by alcohol dehydrogenase: LVJ77_06880; alcohol dehydrogenase: LVJ77_08345.
* (2-Naphthyl)methanol <=> 2-Naphthaldehyde. (2-Naphthyl)methanol + NAD+ <=> 2-Naphthaldehyde + NADH + H+ (R06927, EC 1.1.1.1). Catalysed by alcohol dehydrogenase: LVJ77_06880; alcohol dehydrogenase: LVJ77_08345.
* L-Fucono-1,5-lactone <=> L-Fuconate. L-Fucono-1,5-lactone + H2O <=> L-Fuconate (R10689, EC 3.1.1.120). Catalysed by L-fucono-1,5-lactonase: LVJ77_06270.
* 2-Dehydro-3-deoxy-L-fuconate <=> 2,4-Diketo-3-deoxy-L-fuconate. 2-Dehydro-3-deoxy-L-fuconate + NAD+ <=> 2,4-Diketo-3-deoxy-L-fuconate + NADH + H+ (R10690, EC 1.1.1.434). Catalysed by 2-dehydro-3-deoxy-L-fuconate 4-dehydrogenase: LVJ77_06295.
* beta-L-Fucopyranose <=> L-Fucono-1,5-lactone. beta-L-Fucopyranose + NADP+ <=> L-Fucono-1,5-lactone + NADPH + H+ (R13105, EC 1.1.1.435). Catalysed by L-fucose dehydrogenase: LVJ77_06265.

## Other genes on the map
* prpB (LVJ77_02255): methylisocitrate lyase [K03417; EC 4.1.3.30]
* fdx (LVJ77_06910): ISC system 2Fe-2S type ferredoxin [K04755]

## Modules complete in this genome
* Pentose phosphate pathway (Pentose phosphate cycle) (M00004)
* Pentose phosphate pathway, oxidative phase, glucose-6P => ribulose-5P (M00006)
* Pentose phosphate pathway, non-oxidative phase, fructose-6P => ribose-5P (M00007)
* Phosphate acetyltransferase-acetate kinase pathway, acetyl-CoA => acetate (M00579)
* Methylcitrate cycle (M00982)
